# O-Antigen repeat unit biosynthesis - Mannheimia haemolytica USMARC_2286
KEGG pathway mhal00542
Organism: Mannheimia haemolytica USMARC_2286 (Prokaryotes > Bacteria > other Gammaproteobacteria > Mannheimia)
Projected from a reference pathway through KEGG orthologs, so not all of it need apply to this organism.
Class: Metabolism > Glycan biosynthesis and metabolism

O-antigen is a repetitive glycan polymer synthesized as the most variable part in the lipopolysaccharide (LPS) biosynthesis (map00541). Structural diversity of O-antigen repeat units results from genetic diversity as summarized here for completely sequenced Escherichia coli genomes, many of which are for pathogenic strains.

Genes
* N220_13015: UDP-phosphate alpha-N-acetylglucosaminyl 1-phosphate transferase [K02851; EC 2.7.8.33, 2.7.8.35]
